One subsystem of AGORA2 Lactobacillus johnsonii ATCC 33200, a genome-scale metabolic model of Lactobacillus johnsonii ATCC 33200, version 2.01: 3 reactions and 2 genes.
Reactions are grouped by the subsystem they have in other AGORA2 strains.

1. (E)-Glutaconate CoA-transferase (2-hydroxyglutarate), EC 2.8.3.12
   2-hydroxyglutarate + Acetyl-CoA + H+ ⇌ 2-hydroxyglutaryl-CoA + Acetate  (cytoplasm)
   Genes: WP_004895955.1

2. (E)-Glutaconate CoA-transferase
   Acetyl-CoA + Glutaconic acid + H+ ⇌ Acetate + Glutaconoyl-CoA  (cytoplasm)
   Genes: WP_004895955.1

3. succinate-semialdehyde dehydrogenase (NAD), reversible, EC 1.2.1.16, 1.2.1.24
   H2O + NAD+ + Succinic semialdehyde ⇌ 2 H+ + NADH + Succinate  (cytoplasm)
   Genes: FC22_RS06485

Genes: WP_004895955.1, FC22_RS06485

Subsystem: Butanoate metabolism